Transport, Inner Membrane in Thermovirga lienii DSM 17291
Subsystem of KBase model GCF_000233775.1, a genome-scale metabolic model of Thermovirga lienii DSM 17291. It holds 14 reactions and 24 genes.
The model file names no subsystems; reactions are grouped by the subsystem or pathway that their identifiers have in BiGG, VMH, KEGG or MetaCyc, so a group may be only a fragment of its pathway.

- H2O [cytosol] + ATP [cytosol] + Cbl [extracellular space] => ADP [cytosol] + Phosphate [cytosol] + H+ [cytosol] + Cbl [cytosol]. Cob(1)alamin transport via ABC system (EC 3.6.3.33), encoded by TLIE_RS06625.
- L-Glutamate [extracellular space] + Na+ [extracellular space] <=> L-Glutamate [cytosol] + Na+ [cytosol]. Na+/glutamate symport, encoded by TLIE_RS02540.
- H2O [cytosol] + ATP [cytosol] + L-Leucine [extracellular space] => ADP [cytosol] + Phosphate [cytosol] + H+ [cytosol] + L-Leucine [cytosol]. nonpolar-amino-acid-transporting ATPase (EC 3.6.3.22), encoded by (TLIE_RS03535 and TLIE_RS05250 and TLIE_RS06900) or TLIE_RS03555 or (TLIE_RS09005 and TLIE_RS05260 and TLIE_RS06910 and TLIE_RS03545) or (TLIE_RS05255 and TLIE_RS06905 and TLIE_RS03540) or (TLIE_RS03550 and TLIE_RS06915 and TLIE_RS05265).
- L-Arginine [extracellular space] + Ornithine [cytosol] <=> L-Arginine [cytosol] + Ornithine [extracellular space]. arginine/ornithine antiporter, encoded by TLIE_RS00045.
- H+ [extracellular space] + Acetoacetate [extracellular space] <=> H+ [cytosol] + Acetoacetate [cytosol]. acetoacetate transport via proton symport, encoded by TLIE_RS08310.
- H+ [extracellular space] + Butyrate [extracellular space] <=> H+ [cytosol] + Butyrate [cytosol]. Butyrate transport via proton symport, reversible, encoded by TLIE_RS08310.
- H2O [cytosol] + ATP [cytosol] + BET [extracellular space] => ADP [cytosol] + Phosphate [cytosol] + H+ [cytosol] + BET [cytosol]. Glycine betaine transport via ABC system (EC 3.A.1.12.-), encoded by TLIE_RS09230 and TLIE_RS08070 and TLIE_RS02480.
- Formate [extracellular space] + H+ [extracellular space] <=> Formate [cytosol] + H+ [cytosol]. formate transport in via proton symport, encoded by TLIE_RS08385.
- H2O [cytosol] + ATP [cytosol] + L-Proline [extracellular space] => ADP [cytosol] + Phosphate [cytosol] + H+ [cytosol] + L-Proline [cytosol]. nonpolar-amino-acid-transporting ATPase (EC 3.6.3.22), encoded by TLIE_RS09230 and TLIE_RS08070 and TLIE_RS02480.
- H2O [cytosol] + ATP [cytosol] + D-Ribose [extracellular space] => ADP [cytosol] + Phosphate [cytosol] + H+ [cytosol] + D-Ribose [cytosol]. monosaccharide-transporting ATPase (EC 3.6.3.17), encoded by TLIE_RS08900 and TLIE_RS09010.
- H2O [cytosol] + ATP [cytosol] + L-Isoleucine [extracellular space] => ADP [cytosol] + Phosphate [cytosol] + H+ [cytosol] + L-Isoleucine [cytosol]. nonpolar-amino-acid-transporting ATPase (EC 3.6.3.22), encoded by (TLIE_RS05250 and TLIE_RS03535 and TLIE_RS06900) or TLIE_RS03555 or (TLIE_RS09005 and TLIE_RS05260 and TLIE_RS06910 and TLIE_RS03545) or (TLIE_RS05255 and TLIE_RS06905 and TLIE_RS03540) or (TLIE_RS03550 and TLIE_RS06915 and TLIE_RS05265).
- H2O [cytosol] + ATP [cytosol] + L-Valine [extracellular space] => ADP [cytosol] + Phosphate [cytosol] + H+ [cytosol] + L-Valine [cytosol]. nonpolar-amino-acid-transporting ATPase (EC 3.6.3.22), encoded by (TLIE_RS05250 and TLIE_RS03535 and TLIE_RS06900) or TLIE_RS03555 or (TLIE_RS09005 and TLIE_RS05260 and TLIE_RS06910 and TLIE_RS03545) or (TLIE_RS05255 and TLIE_RS06905 and TLIE_RS03540) or (TLIE_RS03550 and TLIE_RS06915 and TLIE_RS05265).
- D-Glucose [extracellular space] + Phosphoenolpyruvate [cytosol] => Pyruvate [cytosol] + D-glucose-6-phosphate [cytosol]. D-glucose transport via PEP:Pyr PTS, no gene assigned.
- Mn2+ [extracellular space] + H+ [extracellular space] => Mn2+ [cytosol] + H+ [cytosol]. manganese transport in via proton symport (EC 2.A.55.-.-), no gene assigned.

Genes: TLIE_RS06625, TLIE_RS02540, TLIE_RS03535, TLIE_RS05250, TLIE_RS06900, TLIE_RS03555, TLIE_RS09005, TLIE_RS05260, TLIE_RS06910, TLIE_RS03545, TLIE_RS05255, TLIE_RS06905, TLIE_RS03540, TLIE_RS03550, TLIE_RS06915, TLIE_RS05265, TLIE_RS00045, TLIE_RS08310, TLIE_RS09230, TLIE_RS08070, TLIE_RS02480, TLIE_RS08385, TLIE_RS08900, TLIE_RS09010